Glycerophospholipid metabolism in Paenibacillus sp HW567 (part 1 of 2)
Subsystem of AGORA2 Paenibacillus sp HW567, a genome-scale metabolic model of Paenibacillus sp HW567, version 2.01. It holds 174 reactions and 53 genes.
Reactions are grouped by the subsystem they have in other AGORA2 strains.

1. anteisoheptadecanoyl-UDP-glucosyltransferase (monoglucosyl) (AIHDUDPMG)
   1,2-Dianteisoheptadecanoyl-sn-glycerol + UDPglucose <=> proton + Monoglucosyl-1,2 dianteisoheptadecanoylglycerol + UDP  (cytoplasm)
   Genes: B212_RS31125 or B212_RS32170 or B212_RS0121480 or B212_RS0116695 or B212_RS0120120

2. anteisoheptadecanoyl-UDP-glucosyltransferase (diglucosyl) (AIHDUPDG)
   Monoglucosyl-1,2 dianteisoheptadecanoylglycerol + UDPglucose <=> Diglucosyl-1,2 dianteisoheptadecanoylglycerol + proton + UDP  (cytoplasm)
   Genes: B212_RS0120120 or B212_RS0116695 or B212_RS0121480 or B212_RS31125 or B212_RS32170

3. 14-methyl-hexa-decanoyl-ACP[acyl-carrier-protein] transferase (AIHPDCOATA), EC 2.3.1.180
   14-methyl-hexa-decanoyl-ACP + Coenzyme A <=> acyl carrier protein + fa12coa,Anteiso-C17:0 CoA Anteisoheptadecanoyl-CoA  (cytoplasm)
   Genes: B212_RS0119370 or B212_RS0119310 or B212_RS0105265 or B212_RS0119305 or B212_RS0112975 or B212_RS33280 or B212_RS0119375 or B212_RS31930 or B212_RS31920 or B212_RS0119340 or B212_RS0119325 or B212_RS33290 or B212_RS33530 or B212_RS0124175 or B212_RS33285 or B212_RS31910 or B212_RS0119380 or B212_RS0119290 or B212_RS0105255 or B212_RS0119320 or B212_RS0119400

4. 2-methylbutanoyl-CoA[acyl-carrier-protein] transferase (2MBCOATA), EC 2.3.1.180
   2-methylbutanoyl-CoA(4-) + acyl carrier protein <=> 2-methylbutanoyl-ACP,2-methylbutyryl-ACP + Coenzyme A  (cytoplasm)
   Genes: B212_RS0105255 or B212_RS0119320 or B212_RS0119400 or B212_RS0119380 or B212_RS0119290 or B212_RS33530 or B212_RS33290 or B212_RS0124175 or B212_RS33285 or B212_RS31910 or B212_RS31930 or B212_RS31920 or B212_RS0119340 or B212_RS0119325 or B212_RS0119375 or B212_RS33280 or B212_RS0105265 or B212_RS0119310 or B212_RS0119305 or B212_RS0112975 or B212_RS0119370

5. 12-methyl-tetra-decanoyl-ACP[acyl-carrier-protein] transferase (AIPDCOATA), EC 2.3.1.180
   12-methyl-tetra-decanoyl-ACP + Coenzyme A <=> acyl carrier protein + fa4coa,Anteiso-C15:0 CoA Anteisopentadecanoyl-CoA  (cytoplasm)
   Genes: B212_RS0119370 or B212_RS0112975 or B212_RS0119310 or B212_RS0105265 or B212_RS0119305 or B212_RS33280 or B212_RS0119375 or B212_RS0119340 or B212_RS0119325 or B212_RS31930 or B212_RS31920 or B212_RS0124175 or B212_RS33285 or B212_RS31910 or B212_RS33290 or B212_RS33530 or B212_RS0119380 or B212_RS0119290 or B212_RS0119400 or B212_RS0119320 or B212_RS0105255

6. 2-methylpropionyl-CoA[acyl-carrier-protein] transferase (IBCOATA), EC 2.3.1.180
   acyl carrier protein + isobutyryl-CoA(4-) <=> 2-methylpropionyl-ACP,isobutyryl-ACP + Coenzyme A  (cytoplasm)
   Genes: B212_RS33285 or B212_RS0124175 or B212_RS31910 or B212_RS33290 or B212_RS33530 or B212_RS0119340 or B212_RS0119325 or B212_RS31930 or B212_RS31920 or B212_RS0119400 or B212_RS0119320 or B212_RS0105255 or B212_RS0119380 or B212_RS0119290 or B212_RS0112975 or B212_RS0105265 or B212_RS0119310 or B212_RS0119305 or B212_RS0119370 or B212_RS0119375 or B212_RS33280

7. 14-methyl-pentadecanoyl-ACP[acyl-carrier-protein] transferase (IHDCOATA), EC 2.3.1.180
   14-methyl-pentadecanoyl-ACP + Coenzyme A <=> acyl carrier protein + fa6coa,Iso-C16:0 CoA Isohexadecanoyl-CoA  (cytoplasm)
   Genes: B212_RS0119340 or B212_RS0119325 or B212_RS31930 or B212_RS31920 or B212_RS0124175 or B212_RS33285 or B212_RS31910 or B212_RS33290 or B212_RS33530 or B212_RS0119380 or B212_RS0119290 or B212_RS0119400 or B212_RS0105255 or B212_RS0119320 or B212_RS0119370 or B212_RS0112975 or B212_RS0105265 or B212_RS0119310 or B212_RS0119305 or B212_RS33280 or B212_RS0119375

8. 15-methyl-hexa-decanoyl-ACP[acyl-carrier-protein] transferase (IHPDCOATA), EC 2.3.1.180
   15-methyl-hexa-decanoyl-ACP + Coenzyme A <=> acyl carrier protein + fa11coa, Iso-C17:0 CoA Isoheptadecanoyl-CoA  (cytoplasm)
   Genes: B212_RS31920 or B212_RS31930 or B212_RS0119325 or B212_RS0119340 or B212_RS33530 or B212_RS33290 or B212_RS31910 or B212_RS33285 or B212_RS0124175 or B212_RS0119290 or B212_RS0119380 or B212_RS0119320 or B212_RS0105255 or B212_RS0119400 or B212_RS0119370 or B212_RS0119305 or B212_RS0105265 or B212_RS0119310 or B212_RS0112975 or B212_RS33280 or B212_RS0119375

9. 13-methyl-tetra-decanoyl-ACP[acyl-carrier-protein] transferase (IPDCOATA), EC 2.3.1.180
   13-methyl-tetra-decanoyl-ACP + Coenzyme A <=> acyl carrier protein + fa3coa,Iso-C15:0 CoA Isopentadecanoyl-CoA  (cytoplasm)
   Genes: B212_RS0119320 or B212_RS0105255 or B212_RS0119400 or B212_RS0119290 or B212_RS0119380 or B212_RS33290 or B212_RS33530 or B212_RS31910 or B212_RS0124175 or B212_RS33285 or B212_RS31920 or B212_RS31930 or B212_RS0119325 or B212_RS0119340 or B212_RS0119375 or B212_RS33280 or B212_RS0119305 or B212_RS0105265 or B212_RS0119310 or B212_RS0112975 or B212_RS0119370

10. 12-methyl-tridecanoyl-ACP[acyl-carrier-protein] transferase (ITDCOATA), EC 2.3.1.180
   12-methyl-tridecanoyl-ACP + Coenzyme A <=> acyl carrier protein + fa1coa,Iso-C14:0 CoA Isotetradecanoyl-CoA  (cytoplasm)
   Genes: B212_RS0119290 or B212_RS0119380 or B212_RS0119320 or B212_RS0105255 or B212_RS0119400 or B212_RS31920 or B212_RS31930 or B212_RS0119325 or B212_RS0119340 or B212_RS33530 or B212_RS33290 or B212_RS31910 or B212_RS0124175 or B212_RS33285 or B212_RS33280 or B212_RS0119375 or B212_RS0119370 or B212_RS0119305 or B212_RS0105265 or B212_RS0119310 or B212_RS0112975

11. 3-methylbutanoyl-CoA[acyl-carrier-protein] transferase (IVCOATA), EC 2.3.1.180
   acyl carrier protein + Isovaleryl-CoA <=> 3-methylbutanoyl-ACP,isovaleryl-ACP + Coenzyme A  (cytoplasm)
   Genes: B212_RS33280 or B212_RS0119375 or B212_RS0119370 or B212_RS0105265 or B212_RS0119310 or B212_RS0119305 or B212_RS0112975 or B212_RS0119380 or B212_RS0119290 or B212_RS0105255 or B212_RS0119320 or B212_RS0119400 or B212_RS31930 or B212_RS31920 or B212_RS0119340 or B212_RS0119325 or B212_RS33530 or B212_RS33290 or B212_RS33285 or B212_RS0124175 or B212_RS31910

12. hexadecanoyl-ACP[acyl-carrier-protein] transferase (PMTCOATA), EC 2.3.1.180
   Coenzyme A + Palmitoyl-ACP (n-C16:0ACP) <=> acyl carrier protein + Palmitoyl-CoA (n-C16:0CoA)  (cytoplasm)
   Genes: B212_RS0119380 or B212_RS0119290 or B212_RS0105255 or B212_RS0119320 or B212_RS0119400 or B212_RS31930 or B212_RS31920 or B212_RS0119340 or B212_RS0119325 or B212_RS33530 or B212_RS33290 or B212_RS33285 or B212_RS0124175 or B212_RS31910 or B212_RS33280 or B212_RS0119375 or B212_RS0119370 or B212_RS0119310 or B212_RS0105265 or B212_RS0119305 or B212_RS0112975

13. stearyl-ACP[acyl-carrier-protein] transferase (STCOATA), EC 2.3.1.180
   Coenzyme A + Octadecanoyl-ACP (n-C18:0ACP) <=> acyl carrier protein + Stearoyl-CoA (n-C18:0CoA)  (cytoplasm)
   Genes: B212_RS33290 or B212_RS33530 or B212_RS33285 or B212_RS0124175 or B212_RS31910 or B212_RS31930 or B212_RS31920 or B212_RS0119340 or B212_RS0119325 or B212_RS0105255 or B212_RS0119320 or B212_RS0119400 or B212_RS0119380 or B212_RS0119290 or B212_RS0105265 or B212_RS0119310 or B212_RS0119305 or B212_RS0112975 or B212_RS0119370 or B212_RS0119375 or B212_RS33280

14. tetradecanoyl-ACP[acyl-carrier-protein] transferase (TDCOATA), EC 2.3.1.180
   Coenzyme A + Myristoyl-ACP (n-C14:0ACP) <=> acyl carrier protein + Tetradecanoyl-CoA (n-C14:0CoA)  (cytoplasm)
   Genes: B212_RS0119325 or B212_RS0119340 or B212_RS31920 or B212_RS31930 or B212_RS31910 or B212_RS0124175 or B212_RS33285 or B212_RS33290 or B212_RS33530 or B212_RS0119290 or B212_RS0119380 or B212_RS0119400 or B212_RS0119320 or B212_RS0105255 or B212_RS0119370 or B212_RS0112975 or B212_RS0119305 or B212_RS0105265 or B212_RS0119310 or B212_RS33280 or B212_RS0119375

15. myristoyl-1-acylglycerol-3-phosphate O-acyltransferase (ACOAAGPAT140), EC 2.3.1.51
   1-tetradecanoyl-sn-glycerol 3-phosphate + Tetradecanoyl-CoA (n-C14:0CoA) => Coenzyme A + 1,2-ditetradecanoyl-sn-glycerol 3-phosphate  (cytoplasm)
   Genes: B212_RS0107590

16. CDP-diacylglycerol synthetase (n-C14:0) (DASYN140), EC 2.7.7.41
   CTP + proton + 1,2-ditetradecanoyl-sn-glycerol 3-phosphate => CDP-1,2-ditetradecanoylglycerol + Diphosphate  (cytoplasm)
   Genes: B212_RS0109695 or B212_RS0128430

17. Phosphatidylglycerol synthase (n-C14:0) (PGSA140), EC 2.7.8.5
   CDP-1,2-ditetradecanoylglycerol + Glycerol 3-phosphate => CMP + proton + Phosphatidylglycerophosphate (ditetradecanoyl, n-C14:0)  (cytoplasm)
   Genes: B212_RS0109895

18. Phosphatidylserine syntase (n-C14:0) (PSSA140), EC 2.7.8.8
   CDP-1,2-ditetradecanoylglycerol + L-serine => CMP + proton + phosphatidylserine (ditetradecanoyl, n-C14:0)  (cytoplasm)
   Genes: B212_RS0100045 or B212_RS0118950

19. Phosphatidylserine decarboxylase (n-C14:0) (PSD140), EC 4.1.1.65
   proton + phosphatidylserine (ditetradecanoyl, n-C14:0) => Carbon dioxide + phosphatidylethanolamine (ditetradecanoyl, n-C14:0)  (cytoplasm)
   Genes: B212_RS0102550

20. stearoyl-1-acylglycerol-3-phosphate O-acyltransferase (ACOAAGPAT180), EC 2.3.1.51
   1-octadecanoyl-sn-glycerol 3-phosphate + Stearoyl-CoA (n-C18:0CoA) => Coenzyme A + 1,2-dioctadecanoyl-sn-glycerol 3-phosphate  (cytoplasm)
   Genes: B212_RS0107590

21. CDP-diacylglycerol synthetase (n-C18:0) (DASYN180), EC 2.7.7.41
   CTP + proton + 1,2-dioctadecanoyl-sn-glycerol 3-phosphate => CDP-1,2-dioctadecanoylglycerol + Diphosphate  (cytoplasm)
   Genes: B212_RS0109695 or B212_RS0128430

22. Phosphatidylglycerol synthase (n-C18:0) (PGSA180), EC 2.7.8.5
   CDP-1,2-dioctadecanoylglycerol + Glycerol 3-phosphate => CMP + proton + Phosphatidylglycerophosphate (dioctadecanoyl, n-C18:0)  (cytoplasm)
   Genes: B212_RS0109895

23. phosphatidylglycerol phosphate phosphatase (n-C18:0) (PGPP180), EC 3.1.3.27
   Water + Phosphatidylglycerophosphate (dioctadecanoyl, n-C18:0) => Phosphatidylglycerol (dioctadecanoyl, n-C18:0) + hydrogenphosphate  (cytoplasm)

24. stearoyl-cardiolipin synthase (CLPNS180), EC 2.7.8.-
   2 Phosphatidylglycerol (dioctadecanoyl, n-C18:0) <=> cardiolipin (tetraoctadecanoyl, n-C18:0) + Glycerol  (cytoplasm)
   Genes: B212_RS0121895 or B212_RS0129555

25. myristoyl-cardiolipin synthase (CLPNS140), EC 2.7.8.-
   2 Phosphatidylglycerol (ditetradecanoyl, n-C14:0) <=> cardiolipin (tetratetradecanoyl, n-C14:0) + Glycerol  (cytoplasm)
   Genes: B212_RS0129555 or B212_RS0121895

26. palmitoyl-cardiolipin synthase (CLPNS160), EC 2.7.8.-
   2 Phosphatidylglycerol (dihexadecanoyl, n-C16:0) <=> cardiolipin (tetrahexadecanoyl, n-C16:0) + Glycerol  (cytoplasm)
   Genes: B212_RS0121895 or B212_RS0129555

27. anteisopentadecanoyl-cardiolipin synthase (CLPNSAI15), EC 2.7.8.-
   2 Phosphatidylglycerol (12-methyl-tetradecanoyl, anteiso-C15) <=> cardiolipin (12-methyl-tetradecanoyl, anteiso-C15) + Glycerol  (cytoplasm)
   Genes: B212_RS0121895 or B212_RS0129555

28. anteisoheptadecanoyl-cardiolipin synthase (CLPNSAI17), EC 2.7.8.-
   2 Phosphatidylglycerol (14-methyl-hexadecanoyl, anteiso-C17) <=> cardiolipin (14-methyl-hexadecanoyl, anteiso-C17) + Glycerol  (cytoplasm)
   Genes: B212_RS0129555 or B212_RS0121895

29. isotetradecanoyl-cardiolipin synthase (CLPNSI14), EC 2.7.8.-
   2 Phosphatidylglycerol (12-methyltridecanoyl, iso-C14) <=> cardiolipin (12-methyl-tridecanoyl, iso-C14) + Glycerol  (cytoplasm)
   Genes: B212_RS0129555 or B212_RS0121895

30. isopentadecanoyl-cardiolipin synthase (CLPNSI15), EC 2.7.8.-
   2 Phosphatidylglycerol (13-methyltetradecanoyl, iso-C15) <=> cardiolipin (13-methyl-tetradecanoyl, iso-C15) + Glycerol  (cytoplasm)
   Genes: B212_RS0129555 or B212_RS0121895

31. isohexadecanoyl-cardiolipin synthase (CLPNSI16), EC 2.7.8.-
   2 Phosphatidylglycerol (14-methylpentadecanoyl, iso-C16) <=> cardiolipin (14-methyl-pentadecanoyl, iso-C16) + Glycerol  (cytoplasm)
   Genes: B212_RS0121895 or B212_RS0129555

32. isoheptadecanoyl-cardiolipin synthase (CLPNSI17), EC 2.7.8.-
   2 Phosphatidylglycerol (15-methyl-hexadecanoyl, iso-C17) <=> cardiolipin (15-methyl-hexadecanoyl, iso-C17) + Glycerol  (cytoplasm)
   Genes: B212_RS0129555 or B212_RS0121895

33. Glycerol dehydrogenase (GLYCDx), EC 1.1.1.6
   Glycerol + Nicotinamide adenine dinucleotide => glycerone + proton + Nicotinamide adenine dinucleotide - reduced  (cytoplasm)
   Genes: B212_RS0128180 or B212_RS0118035 or B212_RS0115295

34. dihydroxyacetone kinase (DHAK), EC 2.7.1.29
   ATP + glycerone => ADP + Dihydroxyacetone phosphate + proton  (cytoplasm)
   Genes: B212_RS34160

35. Alkaline Phosphatase (ALKP), EC 3.1.3.1
   Dihydroxyacetone phosphate + Water => glycerone + hydrogenphosphate  (cytoplasm)
   Genes: B212_RS33210 or B212_RS0121360 or B212_RS31425 or B212_RS0106070

36. Glycerol-3-Phosphate Dehydrogenase (NAD) (G3PD1), EC 1.1.1.94
   Glycerol 3-phosphate + Nicotinamide adenine dinucleotide <=> Dihydroxyacetone phosphate + proton + Nicotinamide adenine dinucleotide - reduced  (cytoplasm)
   Genes: B212_RS0107610

37. Glycerol Kinase (GLYK), EC 2.7.1.30
   ATP + Glycerol => ADP + Glycerol 3-phosphate + proton  (cytoplasm)
   Genes: B212_RS0107475 or B212_RS0105675

38. glycerol-3-phosphate acyltransferase (C12:0) (G3PAT120), EC 2.3.1.15
   Dodecanoyl-ACP (n-C12:0ACP) + Glycerol 3-phosphate => 1-acyl-sn-glycerol 3-phosphate(2-) + acyl carrier protein  (cytoplasm)
   Genes: B212_RS0107605 and B212_RS0112985

39. 1-tetradecanoyl-sn-glycerol 3-phosphate O-acyltransferase (n-C12:0) (AGPAT120), EC 2.3.1.51
   1-acyl-sn-glycerol 3-phosphate(2-) + Dodecanoyl-ACP (n-C12:0ACP) => acyl carrier protein + 1,2-didodecanoyl-sn-glycerol 3-phosphate  (cytoplasm)
   Genes: B212_RS0107590

40. CDP-diacylglycerol synthetase (n-C12:0) (DASYN120), EC 2.7.7.41
   CTP + proton + 1,2-didodecanoyl-sn-glycerol 3-phosphate => CDP-1,2-didodecanoylglycerol + Diphosphate  (cytoplasm)
   Genes: B212_RS0109695 or B212_RS0128430

41. Phosphatidylglycerol synthase (n-C12:0) (PGSA120), EC 2.7.8.5
   CDP-1,2-didodecanoylglycerol + Glycerol 3-phosphate => CMP + proton + Phosphatidylglycerophosphate (didodecanoyl, n-C12:0)  (cytoplasm)
   Genes: B212_RS0109895

42. Phosphatidylserine syntase (n-C12:0) (PSSA120), EC 2.7.8.8
   CDP-1,2-didodecanoylglycerol + L-serine => CMP + proton + phosphatidylserine (didodecanoyl, n-C12:0)  (cytoplasm)
   Genes: B212_RS0118950 or B212_RS0100045

43. Phosphatidylserine decarboxylase (n-C12:0) (PSD120), EC 4.1.1.65
   proton + phosphatidylserine (didodecanoyl, n-C12:0) => Carbon dioxide + phosphatidylethanolamine (didodecanoyl, n-C12:0)  (cytoplasm)
   Genes: B212_RS0102550

44. Lysophospholipase L1 (2-acylglycerophosphotidate, n-C12:0) (LPLIPAL1A120), EC 3.1.1.5
   1-acyl-sn-glycerol 3-phosphate(2-) + Water => laurate + Glycerol 3-phosphate + proton  (cytoplasm)
   Genes: B212_RS0120160

45. glycerol-3-phosphate acyltransferase (C14:0) (G3PAT140), EC 2.3.1.15
   Glycerol 3-phosphate + Myristoyl-ACP (n-C14:0ACP) => 1-tetradecanoyl-sn-glycerol 3-phosphate + acyl carrier protein  (cytoplasm)
   Genes: B212_RS0112985 and B212_RS0107605

46. 1-tetradecanoyl-sn-glycerol 3-phosphate O-acyltransferase (n-C14:0) (AGPAT140), EC 2.3.1.51
   1-tetradecanoyl-sn-glycerol 3-phosphate + Myristoyl-ACP (n-C14:0ACP) => acyl carrier protein + 1,2-ditetradecanoyl-sn-glycerol 3-phosphate  (cytoplasm)
   Genes: B212_RS0107590

47. Lysophospholipase L1 (2-acylglycerophosphotidate, n-C14:0) (LPLIPAL1A140), EC 3.1.1.5
   1-tetradecanoyl-sn-glycerol 3-phosphate + Water => Glycerol 3-phosphate + proton + tetradecanoate (n-C14:0)  (cytoplasm)
   Genes: B212_RS0120160

48. glycerol-3-phosphate acyltransferase (C14:1) (G3PAT141), EC 2.3.1.15
   Glycerol 3-phosphate + cis-tetradec-7-enoyl-[acyl-carrier protein] (n-C14:1) => 1-tetradec-7-enoyl-sn-glycerol 3-phosphate + acyl carrier protein  (cytoplasm)
   Genes: B212_RS0107605 and B212_RS0112985

49. 1-tetradec-7-enoyl-sn-glycerol 3-phosphate O-acyltransferase (n-C14:1) (AGPAT141), EC 2.3.1.51
   1-tetradec-7-enoyl-sn-glycerol 3-phosphate + cis-tetradec-7-enoyl-[acyl-carrier protein] (n-C14:1) => acyl carrier protein + 1,2-ditetradec-7-enoyl-sn-glycerol 3-phosphate  (cytoplasm)
   Genes: B212_RS0107590

50. CDP-diacylglycerol synthetase (n-C14:1) (DASYN141), EC 2.7.7.41
   CTP + proton + 1,2-ditetradec-7-enoyl-sn-glycerol 3-phosphate => CDP-1,2-ditetradec-7-enoylglycerol + Diphosphate  (cytoplasm)
   Genes: B212_RS0128430 or B212_RS0109695

51. Phosphatidylglycerol synthase (n-C14:1) (PGSA141), EC 2.7.8.5
   CDP-1,2-ditetradec-7-enoylglycerol + Glycerol 3-phosphate => CMP + proton + Phosphatidylglycerophosphate (ditetradec-7-enoyl, n-C14:1)  (cytoplasm)
   Genes: B212_RS0109895

52. Phosphatidylserine syntase (n-C14:1) (PSSA141), EC 2.7.8.8
   CDP-1,2-ditetradec-7-enoylglycerol + L-serine => CMP + proton + phosphatidylserine (ditetradec-7-enoyl, n-C14:1)  (cytoplasm)
   Genes: B212_RS0100045 or B212_RS0118950

53. Phosphatidylserine decarboxylase (n-C14:1) (PSD141), EC 4.1.1.65
   proton + phosphatidylserine (ditetradec-7-enoyl, n-C14:1) => Carbon dioxide + phosphatidylethanolamine (ditetradec-7-enoyl, n-C14:1)  (cytoplasm)
   Genes: B212_RS0102550

54. Lysophospholipase L1 (2-acylglycerophosphotidate, n-C14:1) (LPLIPAL1A141), EC 3.1.1.5
   1-tetradec-7-enoyl-sn-glycerol 3-phosphate + Water => Glycerol 3-phosphate + proton + tetradecenoate (n-C14:1)  (cytoplasm)
   Genes: B212_RS0120160

55. glycerol-3-phosphate acyltransferase (C16:0) (G3PAT160), EC 2.3.1.15
   Glycerol 3-phosphate + Palmitoyl-ACP (n-C16:0ACP) => 1-hexadecanoyl-sn-glycerol 3-phosphate + acyl carrier protein  (cytoplasm)
   Genes: B212_RS0112985 and B212_RS0107605

56. palmitoyl-1-acylglycerol-3-phosphate O-acyltransferase (ACOAAGPAT160), EC 2.3.1.51
   1-hexadecanoyl-sn-glycerol 3-phosphate + Palmitoyl-CoA (n-C16:0CoA) => Coenzyme A + 1,2-dihexadecanoyl-sn-glycerol 3-phosphate  (cytoplasm)
   Genes: B212_RS0107590

57. CDP-diacylglycerol synthetase (n-C16:0) (DASYN160), EC 2.7.7.41
   CTP + proton + 1,2-dihexadecanoyl-sn-glycerol 3-phosphate => CDP-1,2-dihexadecanoylglycerol + Diphosphate  (cytoplasm)
   Genes: B212_RS0128430 or B212_RS0109695

58. Phosphatidylglycerol synthase (n-C16:0) (PGSA160), EC 2.7.8.5
   CDP-1,2-dihexadecanoylglycerol + Glycerol 3-phosphate => CMP + proton + Phosphatidylglycerophosphate (dihexadecanoyl, n-C16:0)  (cytoplasm)
   Genes: B212_RS0109895

59. Phosphatidylserine syntase (n-C16:0) (PSSA160), EC 2.7.8.8
   CDP-1,2-dihexadecanoylglycerol + L-serine => CMP + proton + phosphatidylserine (dihexadecanoyl, n-C16:0)  (cytoplasm)
   Genes: B212_RS0118950 or B212_RS0100045

60. Phosphatidylserine decarboxylase (n-C16:0) (PSD160), EC 4.1.1.65
   proton + phosphatidylserine (dihexadecanoyl, n-C16:0) => Carbon dioxide + phosphatidylethanolamine (dihexadecanoyl, n-C16:0)  (cytoplasm)
   Genes: B212_RS0102550

61. 1-hexadecanoyl-sn-glycerol 3-phosphate O-acyltransferase (n-C16:0) (AGPAT160), EC 2.3.1.51
   1-hexadecanoyl-sn-glycerol 3-phosphate + Palmitoyl-ACP (n-C16:0ACP) => acyl carrier protein + 1,2-dihexadecanoyl-sn-glycerol 3-phosphate  (cytoplasm)
   Genes: B212_RS0107590

62. Lysophospholipase L1 (2-acylglycerophosphotidate, n-C16:0) (LPLIPAL1A160), EC 3.1.1.5
   1-hexadecanoyl-sn-glycerol 3-phosphate + Water => Glycerol 3-phosphate + proton + Hexadecanoate (n-C16:0)  (cytoplasm)
   Genes: B212_RS0120160

63. glycerol-3-phosphate acyltransferase (C16:1) (G3PAT161), EC 2.3.1.15
   Glycerol 3-phosphate + cis-hexadec-9-enoyl-[acyl-carrier protein] (n-C16:1) => 1-hexadec-9-enoyl-sn-glycerol 3-phosphate + acyl carrier protein  (cytoplasm)
   Genes: B212_RS0107605 and B212_RS0112985

64. 1-hexadec-7-enoyl-sn-glycerol 3-phosphate O-acyltransferase (n-C16:1) (AGPAT161), EC 2.3.1.51
   1-hexadec-9-enoyl-sn-glycerol 3-phosphate + cis-hexadec-9-enoyl-[acyl-carrier protein] (n-C16:1) => acyl carrier protein + 1,2-dihexadec-9-enoyl-sn-glycerol 3-phosphate  (cytoplasm)
   Genes: B212_RS0107590

65. CDP-diacylglycerol synthetase (n-C16:1) (DASYN161), EC 2.7.7.41
   CTP + proton + 1,2-dihexadec-9-enoyl-sn-glycerol 3-phosphate => CDP-1,2-dihexadec-9-enoylglycerol + Diphosphate  (cytoplasm)
   Genes: B212_RS0128430 or B212_RS0109695

66. Phosphatidylglycerol synthase (n-C16:1) (PGSA161), EC 2.7.8.5
   CDP-1,2-dihexadec-9-enoylglycerol + Glycerol 3-phosphate => CMP + proton + Phosphatidylglycerophosphate (dihexadec-9-enoyl, n-C16:1)  (cytoplasm)
   Genes: B212_RS0109895

67. Phosphatidylserine syntase (n-C16:1) (PSSA161), EC 2.7.8.8
   CDP-1,2-dihexadec-9-enoylglycerol + L-serine => CMP + proton + phosphatidylserine (dihexadec-9-enoyl, n-C16:1)  (cytoplasm)
   Genes: B212_RS0118950 or B212_RS0100045

68. Phosphatidylserine decarboxylase (n-C16:1) (PSD161), EC 4.1.1.65
   proton + phosphatidylserine (dihexadec-9-enoyl, n-C16:1) => Carbon dioxide + phosphatidylethanolamine (dihexadec-9enoyl, n-C16:1)  (cytoplasm)
   Genes: B212_RS0102550

69. Lysophospholipase L1 (2-acylglycerophosphotidate, n-C16:1) (LPLIPAL1A161), EC 3.1.1.5
   1-hexadec-9-enoyl-sn-glycerol 3-phosphate + Water => Glycerol 3-phosphate + proton + Hexadecenoate (n-C16:1)  (cytoplasm)
   Genes: B212_RS0120160

70. glycerol-3-phosphate acyltransferase (C18:0) (G3PAT180), EC 2.3.1.15
   Glycerol 3-phosphate + Octadecanoyl-ACP (n-C18:0ACP) => 1-octadecanoyl-sn-glycerol 3-phosphate + acyl carrier protein  (cytoplasm)
   Genes: B212_RS0112985 and B212_RS0107605

71. 1-octadecanoyl-sn-glycerol 3-phosphate O-acyltransferase (n-C18:0) (AGPAT180), EC 2.3.1.51
   1-octadecanoyl-sn-glycerol 3-phosphate + Octadecanoyl-ACP (n-C18:0ACP) => acyl carrier protein + 1,2-dioctadecanoyl-sn-glycerol 3-phosphate  (cytoplasm)
   Genes: B212_RS0107590

72. Lysophospholipase L1 (2-acylglycerophosphotidate, n-C18:0) (LPLIPAL1A180), EC 3.1.1.5
   1-octadecanoyl-sn-glycerol 3-phosphate + Water => Glycerol 3-phosphate + proton + octadecanoate (n-C18:0)  (cytoplasm)
   Genes: B212_RS0120160

73. glycerol-3-phosphate acyltransferase (C18:1) (G3PAT181), EC 2.3.1.15
   Glycerol 3-phosphate + cis-octadec-11-enoyl-[acyl-carrier protein] (n-C18:1) => 1-octadec-11-enoyl-sn-glycerol 3-phosphate + acyl carrier protein  (cytoplasm)
   Genes: B212_RS0107605 and B212_RS0112985

74. 1-octadec-7-enoyl-sn-glycerol 3-phosphate O-acyltransferase (n-C18:1) (AGPAT181), EC 2.3.1.51
   1-octadec-11-enoyl-sn-glycerol 3-phosphate + cis-octadec-11-enoyl-[acyl-carrier protein] (n-C18:1) => acyl carrier protein + 1,2-dioctadec-11-enoyl-sn-glycerol 3-phosphate  (cytoplasm)
   Genes: B212_RS0107590

75. CDP-diacylglycerol synthetase (n-C18:1) (DASYN181), EC 2.7.7.41
   CTP + proton + 1,2-dioctadec-11-enoyl-sn-glycerol 3-phosphate => CDP-1,2-dioctadec-11-enoylglycerol + Diphosphate  (cytoplasm)
   Genes: B212_RS0109695 or B212_RS0128430

76. Phosphatidylglycerol synthase (n-C18:1) (PGSA181), EC 2.7.8.5
   CDP-1,2-dioctadec-11-enoylglycerol + Glycerol 3-phosphate => CMP + proton + Phosphatidylglycerophosphate (dioctadec-11-enoyl, n-C18:1)  (cytoplasm)
   Genes: B212_RS0109895

77. Phosphatidylserine syntase (n-C18:1) (PSSA181), EC 2.7.8.8
   CDP-1,2-dioctadec-11-enoylglycerol + L-serine => CMP + proton + phosphatidylserine (dioctadec-11-enoyl, n-C18:1)  (cytoplasm)
   Genes: B212_RS0118950 or B212_RS0100045

78. Phosphatidylserine decarboxylase (n-C18:1) (PSD181), EC 4.1.1.65
   proton + phosphatidylserine (dioctadec-11-enoyl, n-C18:1) => Carbon dioxide + phosphatidylethanolamine (dioctadec-11-enoyl, n-C18:1)  (cytoplasm)
   Genes: B212_RS0102550

79. Lysophospholipase L1 (2-acylglycerophosphotidate, n-C18:1) (LPLIPAL1A181), EC 3.1.1.5
   1-octadec-11-enoyl-sn-glycerol 3-phosphate + Water => Glycerol 3-phosphate + proton + octadecenoate (n-C18:1)  (cytoplasm)
   Genes: B212_RS0120160

80. anteisopentadecanoyl-glycerol-3-phosphate O-acyltransferase (G3PATAI15), EC 2.3.1.15
   fa4coa,Anteiso-C15:0 CoA Anteisopentadecanoyl-CoA + Glycerol 3-phosphate + proton => 1-anteisopentadecanoyl-sn-glycerol 3-phosphate (12-methyl-tetradecanoyl, anteiso-C15) + Coenzyme A  (cytoplasm)
   Genes: B212_RS0107605 and B212_RS0112985

81. anteisopentadecanoyl-1-acylglycerol-3-phosphate O-acyltransferase (ACOAAGPATAI15), EC 2.3.1.51
   1-anteisopentadecanoyl-sn-glycerol 3-phosphate (12-methyl-tetradecanoyl, anteiso-C15) + fa4coa,Anteiso-C15:0 CoA Anteisopentadecanoyl-CoA => Coenzyme A + proton + 1,2-dianteisopentadecanoyl-sn-glycerol 3-phosphate (12-methyl-tetradecanoyl, anteiso-C15)  (cytoplasm)
   Genes: B212_RS0107590

82. anteisopentadecanoyl-phosphatidate cytidylyltransferase (DASYNAI15), EC 2.7.7.41
   CTP + proton + 1,2-dianteisopentadecanoyl-sn-glycerol 3-phosphate (12-methyl-tetradecanoyl, anteiso-C15) => CDP-1,2-dianteisopentadecanoylglycerol (12-methyl-tetradecanoyl, anteiso-C15) + Diphosphate  (cytoplasm)
   Genes: B212_RS0128430 or B212_RS0109695

83. anteisopentadecanoyl-CDPdiacylglycerolsn-glycerol-3-phosphate 3-phosphatidyltransferase (PGSAAI15), EC 2.7.8.5
   CDP-1,2-dianteisopentadecanoylglycerol (12-methyl-tetradecanoyl, anteiso-C15) + Glycerol 3-phosphate => CMP + proton + Phosphatidylglycerophosphate (12-methyl-tetradecanoyl, anteiso-C15)  (cytoplasm)
   Genes: B212_RS0109895

84. anteisopentadecanoyl-CDPdiacylglycerol-serine O-phosphatidyltransferase (PSSAAI15), EC 2.7.8.8
   CDP-1,2-dianteisopentadecanoylglycerol (12-methyl-tetradecanoyl, anteiso-C15) + L-serine => CMP + proton + Phosphatidylserine (12-methyl-tetradecanoyl, anteiso-C15)  (cytoplasm)
   Genes: B212_RS0100045 or B212_RS0118950